Biosynthesis of cofactors - Burkholderia thailandensis MSMB121 (part 2 of 2)
KEGG pathway btd01240
Organism: Burkholderia thailandensis MSMB121 (Prokaryotes > Bacteria > Betaproteobacteria > Burkholderia)
Derived from the reference map by orthology, which does not show that the pathway is active here.

Cobalamin biosynthesis, anaerobic, uroporphyrinogen III => sirohydrochlorin => cobyrinate a,c-diamide (module M00924, partly present)
10. Cobalt-dihydro-precorrin 6 => Cobalt-precorrin 7. Cobalt-dihydro-precorrin 6 + S-Adenosyl-L-methionine <=> Cobalt-precorrin 7 + S-Adenosyl-L-homocysteine + CO2 (R07774, EC 2.1.1.196). Catalysed by precorrin-6B C5,15-methyltransferase / cobalt-precorrin-6B C5,C15-methyltransferase: cbiT (BTI_2040).
11. Cobalt-precorrin 7 => Cobalt-precorrin 8. Cobalt-precorrin 7 + S-Adenosyl-L-methionine <=> Cobalt-precorrin 8 + S-Adenosyl-L-homocysteine (R07775, EC 2.1.1.289). Catalysed by precorrin-6B C5,15-methyltransferase / cobalt-precorrin-6B C5,C15-methyltransferase: cbiT.
12. Cobalt-precorrin 8 <=> Cobyrinate (R05814, EC 5.4.99.60). Catalysed by precorrin-8X/cobalt-precorrin-8 methylmutase: BTI_2042.
13. Cobyrinate => Cob(II)yrinate a,c diamide. Cobyrinate + 2 L-Glutamine + 2 ATP + 2 H2O <=> Cob(II)yrinate a,c diamide + 2 L-Glutamate + 2 ADP + 2 Orthophosphate (R05815, EC 6.3.5.11). Catalysed by cobyrinic acid a,c-diamide synthase: BTI_2055.

Cobalamin biosynthesis, aerobic, uroporphyrinogen III => precorrin 2 => cobyrinate a,c-diamide (module M00925, partly present)
1. Uroporphyrinogen III => Precorrin 2. Reaction R03194 (cobA, BTI_2817), as in step 1 of module M00924.
2. Precorrin 2 => Precorrin 3A. S-Adenosyl-L-methionine + Precorrin 2 <=> S-Adenosyl-L-homocysteine + Precorrin 3A + H+ (R03948, EC 2.1.1.130). Catalysed by precorrin-2/cobalt-factor-2 C20-methyltransferase: cobI.
3. Precorrin 3A => Precorrin 3B. Precorrin 3A + Oxygen + NADH + H+ <=> Precorrin 3B + NAD+ + H2O (R05217, EC 1.14.13.83). Catalysed by precorrin-3B synthase: cobG (BTI_2041).
4. Precorrin 3B => Precorrin 4. S-Adenosyl-L-methionine + Precorrin 3B <=> S-Adenosyl-L-homocysteine + Precorrin 4 (R05180, EC 2.1.1.131). Catalysed by cobalt-precorrin 5A hydrolase / cobalt-factor III methyltransferase / precorrin-3B C17-methyltransferase: cobJ.
5. Precorrin 4 => Precorrin 5. S-Adenosyl-L-methionine + Precorrin 4 <=> S-Adenosyl-L-homocysteine + Precorrin 5 (R05181, EC 2.1.1.133). Catalysed by precorrin-4/cobalt-precorrin-4 C11-methyltransferase: cobM.
6. Precorrin 5 => Precorrin 6X. Reaction R05219. No gene is listed for this step.
7. Precorrin 6X => Precorrin 6Y. Precorrin 6Y + NADP+ <=> Precorrin 6X + NADPH + H+ (R05150, EC 1.3.1.54). Catalysed by precorrin-6A/cobalt-precorrin-6A reductase: cobK.
8. Precorrin 6Y => Precorrin 8X. 2 S-Adenosyl-L-methionine + Precorrin 6Y <=> 2 S-Adenosyl-L-homocysteine + Precorrin 8X + CO2 (R05149, EC 2.1.1.132). Catalysed by precorrin-6B C5,15-methyltransferase / cobalt-precorrin-6B C5,C15-methyltransferase: cbiT.
9. Precorrin 8X <=> Hydrogenobyrinate (R05177, EC 5.4.99.61). Catalysed by precorrin-8X/cobalt-precorrin-8 methylmutase: BTI_2042.
10. Hydrogenobyrinate => Hydrogenobyrinate a,c diamide. Hydrogenobyrinate + 2 L-Glutamine + 2 ATP + 2 H2O <=> Hydrogenobyrinate a,c diamide + 2 Orthophosphate + 2 L-Glutamate + 2 ADP (R05224, EC 6.3.5.9). Catalysed by cobyrinic acid a,c-diamide synthase: BTI_2055.
11. Hydrogenobyrinate a,c diamide => Cob(II)yrinate a,c diamide. Hydrogenobyrinate a,c diamide + Cobalt ion + ATP + H2O <=> Cob(II)yrinate a,c diamide + Orthophosphate + ADP + H+ (R05227, EC 6.6.1.2). Catalysed by cobaltochelatase CobN: cobN (BTI_2050).

Pimeloyl-ACP biosynthesis, BioC-BioH pathway, malonyl-ACP => pimeloyl-ACP (module M00572, partly present)
1. Malonyl-[acyl-carrier protein] => Malonyl-[acp] methyl ester. S-Adenosyl-L-methionine + Malonyl-[acyl-carrier protein] <=> S-Adenosyl-L-homocysteine + Malonyl-[acp] methyl ester (R09543, EC 2.1.1.197). Catalysed by malonyl-CoA O-methyltransferase: BTI_3282.
2. Malonyl-[acp] methyl ester => 3-Ketoglutaryl-[acp] methyl ester. Malonyl-[acp] methyl ester + Malonyl-[acyl-carrier protein] <=> 3-Ketoglutaryl-[acp] methyl ester + CO2 + Acyl-carrier protein (R10115, EC 2.3.1.179). Catalysed by 3-oxoacyl-[acyl-carrier-protein] synthase II: fabF (BTI_1192), BTI_4282.
3. 3-Ketoglutaryl-[acp] methyl ester => 3-Hydroxyglutaryl-[acp] methyl ester. 3-Ketoglutaryl-[acp] methyl ester + NADPH + H+ <=> 3-Hydroxyglutaryl-[acp] methyl ester + NADP+ (R10116, EC 1.1.1.100). Catalysed by 3-oxoacyl-[acyl-carrier protein] reductase: fabG (BTI_1190), BTI_2682, BTI_2814, BTI_5685.
4. 3-Hydroxyglutaryl-[acp] methyl ester => Enoylglutaryl-[acp] methyl ester. 3-Hydroxyglutaryl-[acp] methyl ester <=> Enoylglutaryl-[acp] methyl ester + H2O (R10117, EC 4.2.1.59). Catalysed by 3-hydroxyacyl-[acyl-carrier-protein] dehydratase: fabZ (BTI_1482).
5. Enoylglutaryl-[acp] methyl ester => Glutaryl-[acp] methyl ester. Enoylglutaryl-[acp] methyl ester + NADPH + H+ <=> Glutaryl-[acp] methyl ester + NADP+ (R10118, EC 1.3.1.10). Catalysed by enoyl-[acyl-carrier protein] reductase I: fabI (BTI_1422), fabI (BTI_5539).
6. Glutaryl-[acp] methyl ester => 3-Ketopimeloyl-[acp] methyl ester. Glutaryl-[acp] methyl ester + Malonyl-[acyl-carrier protein] <=> 3-Ketopimeloyl-[acp] methyl ester + CO2 + Acyl-carrier protein (R10119, EC 2.3.1.179). Catalysed by 3-oxoacyl-[acyl-carrier-protein] synthase II: fabF, BTI_4282.
7. 3-Ketopimeloyl-[acp] methyl ester => 3-Hydroxypimeloyl-[acp] methyl ester. 3-Ketopimeloyl-[acp] methyl ester + NADPH + H+ <=> 3-Hydroxypimeloyl-[acp] methyl ester + NADP+ (R10120, EC 1.1.1.100). Catalysed by 3-oxoacyl-[acyl-carrier protein] reductase: fabG, BTI_2682, BTI_2814, BTI_5685.
8. 3-Hydroxypimeloyl-[acp] methyl ester => Enoylpimeloyl-[acp] methyl ester. 3-Hydroxypimeloyl-[acp] methyl ester <=> Enoylpimeloyl-[acp] methyl ester + H2O (R10121, EC 4.2.1.59). Catalysed by 3-hydroxyacyl-[acyl-carrier-protein] dehydratase: fabZ.
9. Enoylpimeloyl-[acp] methyl ester => Pimeloyl-[acyl-carrier protein] methyl ester. Enoylpimeloyl-[acp] methyl ester + NADPH + H+ <=> Pimeloyl-[acyl-carrier protein] methyl ester + NADP+ (R10122, EC 1.3.1.10). Catalysed by enoyl-[acyl-carrier protein] reductase I: fabI.
10. Pimeloyl-[acyl-carrier protein] methyl ester => Pimeloyl-[acyl-carrier protein]. Reaction R09725. No gene is listed for this step.

Riboflavin biosynthesis, plants and bacteria, GTP => riboflavin/FMN/FAD (module M00125, partly present)
1. GTP => 2,5-Diamino-6-(5-phospho-D-ribosylamino)pyrimidin-4(3H)-one. GTP + 4 H2O <=> Formate + 2,5-Diamino-6-(5-phospho-D-ribosylamino)pyrimidin-4(3H)-one + 2 Orthophosphate (R00425, EC 3.5.4.25). Catalysed by GTP cyclohydrolase II: BTI_3633, ribA (BTI_5703); 3,4-dihydroxy 2-butanone 4-phosphate synthase / GTP cyclohydrolase II: ribB (BTI_998).
2. 2,5-Diamino-6-(5-phospho-D-ribosylamino)pyrimidin-4(3H)-one => 5-Amino-6-(5'-phosphoribosylamino)uracil. 2,5-Diamino-6-(5-phospho-D-ribosylamino)pyrimidin-4(3H)-one + H2O <=> 5-Amino-6-(5'-phosphoribosylamino)uracil + Ammonia (R03459, EC 3.5.4.26). Catalysed by diaminohydroxyphosphoribosylaminopyrimidine deaminase / 5-amino-6-(5-phosphoribosylamino)uracil reductase: ribD (BTI_1000), ribD (BTI_3637).
3. 5-Amino-6-(5'-phosphoribosylamino)uracil => 5-Amino-6-(5'-phospho-D-ribitylamino)uracil. 5-Amino-6-(5'-phospho-D-ribitylamino)uracil + NADP+ <=> 5-Amino-6-(5'-phosphoribosylamino)uracil + NADPH + H+ (R03458, EC 1.1.1.193). Catalysed by diaminohydroxyphosphoribosylaminopyrimidine deaminase / 5-amino-6-(5-phosphoribosylamino)uracil reductase: ribD.
4. 5-Amino-6-(5'-phospho-D-ribitylamino)uracil => 5-Amino-6-(1-D-ribitylamino)uracil. Reaction R07280. No gene is listed for this step.
5. New starting compound: D-Ribulose 5-phosphate => L-3,4-Dihydroxybutan-2-one 4-phosphate. D-Ribulose 5-phosphate <=> L-3,4-Dihydroxybutan-2-one 4-phosphate + Formate (R07281, EC 4.1.99.12). Catalysed by 3,4-dihydroxy 2-butanone 4-phosphate synthase: ribB (BTI_3110); 3,4-dihydroxy 2-butanone 4-phosphate synthase / GTP cyclohydrolase II: ribB.
6. 5-Amino-6-(1-D-ribitylamino)uracil + L-3,4-Dihydroxybutan-2-one 4-phosphate => 6,7-Dimethyl-8-(D-ribityl)lumazine. 5-Amino-6-(1-D-ribitylamino)uracil + L-3,4-Dihydroxybutan-2-one 4-phosphate <=> 6,7-Dimethyl-8-(D-ribityl)lumazine + 2 H2O + Orthophosphate (R04457, EC 2.5.1.78). Catalysed by 6,7-dimethyl-8-ribityllumazine synthase: ribH (BTI_997).
7. 6,7-Dimethyl-8-(D-ribityl)lumazine => Riboflavin. 2 6,7-Dimethyl-8-(D-ribityl)lumazine <=> Riboflavin + 5-Amino-6-(1-D-ribitylamino)uracil (R00066, EC 2.5.1.9). Catalysed by riboflavin synthase: ribE (BTI_999).
8. Riboflavin => FMN. ATP + Riboflavin <=> ADP + FMN (R00549, EC 2.7.1.26). Catalysed by riboflavin kinase / FMN adenylyltransferase: ribF (BTI_2909).
9. FMN => FAD. ATP + FMN <=> Diphosphate + FAD (R00161, EC 2.7.7.2). Catalysed by riboflavin kinase / FMN adenylyltransferase: ribF.

NAD biosynthesis, tryptophan => quinolinate => NAD (module M00912, partly present)
1. L-Tryptophan => L-Formylkynurenine. L-Tryptophan + Oxygen <=> L-Formylkynurenine (R00678, EC 1.13.11.11). Catalysed by tryptophan 2,3-dioxygenase: kynA (BTI_2975).
2. L-Formylkynurenine => L-Kynurenine. L-Formylkynurenine + H2O <=> Formate + L-Kynurenine (R01959, EC 3.5.1.9). Catalysed by arylformamidase: kynB (BTI_2973).
3. L-Kynurenine => 3-Hydroxy-L-kynurenine. Reaction R01960. No gene is listed for this step.
4. 3-Hydroxy-L-kynurenine => 3-Hydroxyanthranilate. 3-Hydroxy-L-kynurenine + H2O <=> 3-Hydroxyanthranilate + L-Alanine (R02668, EC 3.7.1.3). Catalysed by kynureninase: kynU (BTI_2974).
5. 3-Hydroxyanthranilate => 2-Amino-3-carboxymuconate semialdehyde. Reaction R02665. No gene is listed for this step.
6. 2-Amino-3-carboxymuconate semialdehyde => Quinolinate. Quinolinate + H2O <=> 2-Amino-3-carboxymuconate semialdehyde (R04293). Non-enzymatic.
7. Quinolinate => Nicotinate D-ribonucleotide. Reaction R03348 (nadC), as in step 3 of module M00115.
8. Nicotinate D-ribonucleotide => Deamino-NAD+. Reaction R03005 (BTI_2687), as in step 4 of module M00115.
9. Deamino-NAD+ => NAD+. Reaction R00189 (nadE), as in step 5 of module M00115. Alternatively: Reaction R00257 (nadE), as in step 5 of module M00115.

De novo pyrimidine biosynthesis, glutamine (+ PRPP) => UMP (module M00051, partly present)
1. L-Glutamine => Carbamoyl phosphate. 2 ATP + L-Glutamine + HCO3- + H2O <=> 2 ADP + Orthophosphate + L-Glutamate + Carbamoyl phosphate (R00575, EC 6.3.5.5). Catalysed by carbamoyl-phosphate synthase large subunit: carB (BTI_2482); carbamoyl-phosphate synthase small subunit: carA (BTI_2484).
2. Carbamoyl phosphate => N-Carbamoyl-L-aspartate. Carbamoyl phosphate + L-Aspartate <=> Orthophosphate + N-Carbamoyl-L-aspartate (R01397, EC 2.1.3.2). Catalysed by aspartate carbamoyltransferase catalytic subunit: pyrB (BTI_3681), pyrB (BTI_911).
3. N-Carbamoyl-L-aspartate => (S)-Dihydroorotate. (S)-Dihydroorotate + H2O <=> N-Carbamoyl-L-aspartate (R01993, EC 3.5.2.3). Catalysed by dihydroorotase: pyrC (BTI_690), pyrC (BTI_912).
4. (S)-Dihydroorotate => Orotate. (S)-Dihydroorotate + Quinone <=> Orotate + Hydroquinone (R01868, EC 1.3.5.2). Catalysed by dihydroorotate dehydrogenase: pyrD (BTI_2146).
5. Orotate + 5-Phospho-alpha-D-ribose 1-diphosphate => Orotidine 5'-phosphate. Orotidine 5'-phosphate + Diphosphate <=> Orotate + 5-Phospho-alpha-D-ribose 1-diphosphate (R01870, EC 2.4.2.10). Catalysed by orotate phosphoribosyltransferase: pyrE (BTI_310).
6. Orotidine 5'-phosphate => UMP. Orotidine 5'-phosphate <=> UMP + CO2 (R00965, EC 4.1.1.23). Catalysed by orotidine-5'-phosphate decarboxylase: pyrF (BTI_645).

Thiamine biosynthesis, prokaryotes, AIR (+ DXP/glycine) => TMP/TPP (module M00895, partly present)
1. Sulfur-carrier protein => Adenylyl-[sulfur-carrier protein]. Reaction R07459. No gene is listed for this step.
2. Adenylyl-[sulfur-carrier protein] => Thiocarboxy-[sulfur-carrier protein]. Reaction R07461. No gene is listed for this step.
3. New starting compound: Glycine => Iminoglycine. Glycine + Oxygen <=> Iminoglycine + Hydrogen peroxide (R07463, EC 1.4.3.19). Catalysed by glycine oxidase: BTI_416.
4. 1-Deoxy-D-xylulose 5-phosphate + Iminoglycine + Thiocarboxy-[sulfur-carrier protein] => 2-[(2R,5Z)-2-Carboxy-4-methylthiazol-5(2H)-ylidene]ethyl phosphate. 1-Deoxy-D-xylulose 5-phosphate + Iminoglycine + Thiocarboxy-[sulfur-carrier protein] <=> 2-[(2R,5Z)-2-Carboxy-4-methylthiazol-5(2H)-ylidene]ethyl phosphate + Sulfur-carrier protein + 2 H2O (R10247, EC 2.8.1.10). Catalysed by thiazole synthase: BTI_418.
5. 2-[(2R,5Z)-2-Carboxy-4-methylthiazol-5(2H)-ylidene]ethyl phosphate => 2-(2-Carboxy-4-methylthiazol-5-yl)ethyl phosphate. Reaction R09977. No gene is listed for this step.
6. New starting compound: Aminoimidazole ribotide => 4-Amino-2-methyl-5-(phosphooxymethyl)pyrimidine. Aminoimidazole ribotide + S-Adenosyl-L-methionine <=> 4-Amino-2-methyl-5-(phosphooxymethyl)pyrimidine + 5'-Deoxyadenosine + L-Methionine + Formate + CO (R03472, EC 4.1.99.17). Catalysed by phosphomethylpyrimidine synthase: thiC (BTI_2549).
7. 4-Amino-2-methyl-5-(phosphooxymethyl)pyrimidine => 4-Amino-5-hydroxymethyl-2-methylpyrimidine diphosphate. ATP + 4-Amino-2-methyl-5-(phosphooxymethyl)pyrimidine <=> ADP + 4-Amino-5-hydroxymethyl-2-methylpyrimidine diphosphate (R04509, EC 2.7.4.7). Catalysed by hydroxymethylpyrimidine/phosphomethylpyrimidine kinase: thiD (BTI_1450), thiD (BTI_3615), BTI_905.
8. 4-Amino-5-hydroxymethyl-2-methylpyrimidine diphosphate + 2-(2-Carboxy-4-methylthiazol-5-yl)ethyl phosphate => Thiamin monophosphate. 4-Amino-5-hydroxymethyl-2-methylpyrimidine diphosphate + 2-(2-Carboxy-4-methylthiazol-5-yl)ethyl phosphate <=> Thiamin monophosphate + Diphosphate + CO2 (R10712, EC 2.5.1.3). Catalysed by thiamine-phosphate pyrophosphorylase: BTI_419.
9. Thiamin monophosphate => Thiamin diphosphate. ATP + Thiamin monophosphate <=> ADP + Thiamin diphosphate (R00617, EC 2.7.4.16). Catalysed by thiamine-monophosphate kinase: thiL (BTI_648).

Pyridoxal phosphate biosynthesis, erythrose-4P => pyridoxal-P (module M00124, partly present)
1. D-Erythrose 4-phosphate <=> 4-Phospho-D-erythronate. Reaction R01825. No gene is listed for this step.
2. 4-Phospho-D-erythronate <=> 2-Oxo-3-hydroxy-4-phosphobutanoate. Reaction R04210. No gene is listed for this step.
3. 2-Oxo-3-hydroxy-4-phosphobutanoate <=> O-Phospho-4-hydroxy-L-threonine. O-Phospho-4-hydroxy-L-threonine + 2-Oxoglutarate <=> 2-Oxo-3-hydroxy-4-phosphobutanoate + L-Glutamate (R05085, EC 2.6.1.52). Catalysed by phosphoserine aminotransferase: serC (BTI_1106).
4. O-Phospho-4-hydroxy-L-threonine => 2-Amino-3-oxo-4-phosphonooxybutyrate. O-Phospho-4-hydroxy-L-threonine + NAD+ <=> 2-Amino-3-oxo-4-phosphonooxybutyrate + NADH + H+ (R05681, EC 1.1.1.262). Catalysed by 4-hydroxythreonine-4-phosphate dehydrogenase: pdxA (BTI_3128).
5. 2-Amino-3-oxo-4-phosphonooxybutyrate => 3-Amino-2-oxopropyl phosphate. 2-Amino-3-oxo-4-phosphonooxybutyrate <=> 3-Amino-2-oxopropyl phosphate + CO2 (R07406, EC 1.1.1.262). Catalysed by 4-hydroxythreonine-4-phosphate dehydrogenase: pdxA.
6. 3-Amino-2-oxopropyl phosphate => Pyridoxine phosphate. 3-Amino-2-oxopropyl phosphate + 1-Deoxy-D-xylulose 5-phosphate <=> Pyridoxine phosphate + Orthophosphate + 2 H2O (R05838, EC 2.6.99.2). Catalysed by pyridoxine 5-phosphate synthase: pdxJ (BTI_1204).
7. Pyridoxine phosphate => Pyridoxal phosphate. Pyridoxine phosphate + Oxygen <=> Hydrogen peroxide + Pyridoxal phosphate (R00278, EC 1.4.3.5). Catalysed by pyridoxamine 5'-phosphate oxidase: pdxH (BTI_2967).

C1-unit interconversion, prokaryotes (module M00140, partly present)
1. Tetrahydrofolate => 5,10-Methylenetetrahydrofolate. 5,10-Methylenetetrahydrofolate + Glycine + H2O <=> Tetrahydrofolate + L-Serine (R00945, EC 2.1.2.1). Catalysed by glycine hydroxymethyltransferase: glyA2 (BTI_5376), BTI_846.
2. 5,10-Methylenetetrahydrofolate <=> 5,10-Methenyltetrahydrofolate. 5,10-Methylenetetrahydrofolate + NADP+ <=> 5,10-Methenyltetrahydrofolate + NADPH (R01220, EC 1.5.1.5). Catalysed by methylenetetrahydrofolate dehydrogenase (NADP+) / methenyltetrahydrofolate cyclohydrolase: BTI_1331.
3. 5,10-Methenyltetrahydrofolate <=> 10-Formyltetrahydrofolate. 5,10-Methenyltetrahydrofolate + H2O <=> 10-Formyltetrahydrofolate + H+ (R01655, EC 3.5.4.9). Catalysed by methylenetetrahydrofolate dehydrogenase (NADP+) / methenyltetrahydrofolate cyclohydrolase: BTI_1331.
4. 10-Formyltetrahydrofolate => Tetrahydrofolate. Reaction R00943. No gene is listed for this step.

Further reactions
  Demethylmenaquinol => Menaquinol. Demethylmenaquinol + S-Adenosyl-L-methionine <=> Menaquinol + S-Adenosyl-L-homocysteine (R09736, EC 2.1.1.163). Catalysed by demethylmenaquinone methyltransferase / 2-methoxy-6-polyprenyl-1,4-benzoquinol methylase: BTI_3151.
  Coproporphyrin III => Fe-coproporphyrin III. Fe-coproporphyrin III + 2 H+ <=> Coproporphyrin III + Fe2+ (R11329, EC 4.99.1.9). Catalysed by protoporphyrin/coproporphyrin ferrochelatase: hemH.
  D-Glucose 1-phosphate => UDP-glucose. UTP + D-Glucose 1-phosphate <=> Diphosphate + UDP-glucose (R00289, EC 2.7.7.9). Catalysed by UTP--glucose-1-phosphate uridylyltransferase: galU (BTI_2375), galU (BTI_3725), galU (BTI_4193), galU (BTI_834).
  UDP-glucose => UDP-glucuronate. UDP-glucose + H2O + 2 NAD+ <=> UDP-glucuronate + 2 NADH + 2 H+ (R00286, EC 1.1.1.22). Catalysed by UDPglucose 6-dehydrogenase: BTI_1114, BTI_5160.
  L-Gulonate => L-Gulono-1,4-lactone. L-Gulono-1,4-lactone + H2O <=> L-Gulonate (R02933, EC 3.1.1.17). Catalysed by gluconolactonase: BTI_4717.
  Thiamin monophosphate => Thiamine. Thiamin monophosphate + H2O <=> Thiamine + Orthophosphate (R02135, EC 3.1.3.1). Catalysed by alkaline phosphatase: BTI_3371, BTI_3372.
  3-Aminopropanal => beta-Alanine. 3-Aminopropanal + NAD+ + H2O <=> beta-Alanine + NADH + H+ (R00904, EC 1.2.1.3). Catalysed by aldehyde dehydrogenase (NAD+): BTI_1765, BTI_2813.
  8-Amino-7-(carboxyamino)nonanoate => Dethiobiotin. 8-Amino-7-(carboxyamino)nonanoate + ATP <=> Dethiobiotin + ADP + Orthophosphate (R12934, EC 6.3.3.3). Catalysed by dethiobiotin synthetase: bioD.
  Chorismate => 4-Amino-4-deoxychorismate. Chorismate + L-Glutamine <=> 4-Amino-4-deoxychorismate + L-Glutamate (R01716, EC 2.6.1.85). Catalysed by para-aminobenzoate synthetase / 4-amino-4-deoxychorismate lyase: pabB (BTI_782).
  4-Amino-4-deoxychorismate => 4-Aminobenzoate. 4-Amino-4-deoxychorismate <=> 4-Aminobenzoate + Pyruvate (R05553, EC 4.1.3.38). Catalysed by para-aminobenzoate synthetase / 4-amino-4-deoxychorismate lyase: pabB.
  Phylloquinone => Phylloquinol. Phylloquinone + NADH + H+ <=> Phylloquinol + NAD+ (R03816, EC 1.6.5.2). Catalysed by NAD(P)H dehydrogenase (quinone): BTI_4610; NAD(P)H dehydrogenase (quinone): wrbA (BTI_2360), BTI_308.
  Heme => Heme O. Heme + H2O + trans,trans-Farnesyl diphosphate <=> Heme O + Diphosphate (R07411, EC 2.5.1.141). Catalysed by heme o synthase: cyoE (BTI_3271).
  Heme O => Heme A. Heme O + H2O + 2 Acceptor <=> Heme A + 2 Reduced acceptor (R07412, EC 1.17.99.9). Catalysed by heme a synthase: BTI_3272.
  GTP => 7,8-Dihydroneopterin 3'-triphosphate. GTP + H2O <=> 7,8-Dihydroneopterin 3'-triphosphate + Formate (R00424, EC 3.5.4.16). Catalysed by GTP cyclohydrolase IA: folE; GTP cyclohydrolase IB: folE2.
  7,8-Dihydroneopterin 3'-triphosphate => 6-Pyruvoyltetrahydropterin. 7,8-Dihydroneopterin 3'-triphosphate <=> 6-Pyruvoyltetrahydropterin + Triphosphate (R04286, EC 4.2.3.12). Catalysed by 6-pyruvoyltetrahydropterin/6-carboxytetrahydropterin synthase: queD (BTI_3580).
  4-Methyl-5-(2-phosphooxyethyl)thiazole + 4-Amino-5-hydroxymethyl-2-methylpyrimidine diphosphate => Thiamin monophosphate. 4-Amino-5-hydroxymethyl-2-methylpyrimidine diphosphate + 4-Methyl-5-(2-phosphooxyethyl)thiazole <=> Diphosphate + Thiamin monophosphate (R03223, EC 2.5.1.3). Catalysed by thiamine-phosphate pyrophosphorylase: BTI_419.
  Menaquinone => Menaquinol. Menaquinone + H+ + NADH <=> Menaquinol + NAD+ (R02964, EC 1.6.5.2). Catalysed by NAD(P)H dehydrogenase (quinone): BTI_4610; NAD(P)H dehydrogenase (quinone): wrbA, BTI_308.
  NAD+ => NADP+. ATP + NAD+ <=> ADP + NADP+ (R00104, EC 2.7.1.23). Catalysed by NAD+ kinase: BTI_775.
  Dihydrofolate <=> Folate. Dihydrofolate + NAD+ <=> Folate + NADH + H+ (R02235, EC 1.5.1.3). Catalysed by dihydrofolate reductase: BTI_1147.
  Folate => Tetrahydrofolate. Tetrahydrofolate + 2 NAD+ <=> Folate + 2 NADH + 2 H+ (R00937, EC 1.5.1.3). Catalysed by dihydrofolate reductase: BTI_1147.
  Tetrahydrofolate <=> THF-L-glutamate. ATP + Tetrahydrofolate + L-Glutamate <=> ADP + Orthophosphate + THF-L-glutamate (R00942, EC 6.3.2.17). Catalysed by dihydrofolate synthase / folylpolyglutamate synthase: folC.
  Folate => Tetrahydrofolate. Tetrahydrofolate + 2 NADP+ <=> Folate + 2 NADPH + 2 H+ (R00940, EC 1.5.1.3). Catalysed by dihydrofolate reductase: BTI_1147.
  Dihydrofolate <=> Folate. Dihydrofolate + NADP+ <=> Folate + NADPH + H+ (R02236, EC 1.5.1.3). Catalysed by dihydrofolate reductase: BTI_1147.
  4-Amino-5-hydroxymethyl-2-methylpyrimidine => 4-Amino-2-methyl-5-(phosphooxymethyl)pyrimidine. ATP + 4-Amino-5-hydroxymethyl-2-methylpyrimidine <=> ADP + 4-Amino-2-methyl-5-(phosphooxymethyl)pyrimidine (R03471, EC 2.7.1.49). Catalysed by hydroxymethylpyrimidine/phosphomethylpyrimidine kinase: thiD, BTI_905.
  5-(2-Hydroxyethyl)-4-methylthiazole => 4-Methyl-5-(2-phosphooxyethyl)thiazole. ATP + 5-(2-Hydroxyethyl)-4-methylthiazole <=> ADP + 4-Methyl-5-(2-phosphooxyethyl)thiazole (R04448, EC 2.7.1.50). Catalysed by hydroxyethylthiazole kinase: BTI_3647.
  Enzyme N6-(dihydrolipoyl)lysine <=> Enzyme N6-(lipoyl)lysine. Enzyme N6-(dihydrolipoyl)lysine + NAD+ <=> Enzyme N6-(lipoyl)lysine + NADH + H+ (R07618, EC 1.8.1.4). Catalysed by dihydrolipoyl dehydrogenase: lpdA (BTI_1337), lpdA (BTI_2305), lpdA (BTI_4845).
  Pyridoxal <=> Pyridoxal phosphate. ATP + Pyridoxal <=> ADP + Pyridoxal phosphate (R00174, EC 2.7.1.35). Catalysed by pyridoxine kinase: BTI_1231.
  L-Methionine => S-Adenosyl-L-methionine. Orthophosphate + Diphosphate + S-Adenosyl-L-methionine <=> ATP + L-Methionine + H2O (R00177, EC 2.5.1.6). Catalysed by S-adenosylmethionine synthetase: metK (BTI_3546).
  Nicotinamide => Nicotinate. Nicotinamide + H2O <=> Nicotinate + Ammonia (R01268, EC 3.5.1.19). Catalysed by nicotinamidase/pyrazinamidase: BTI_1634.
  Nicotinate => Nicotinate D-ribonucleotide. Nicotinate D-ribonucleotide + Diphosphate + ADP + Orthophosphate <=> Nicotinate + 5-Phospho-alpha-D-ribose 1-diphosphate + ATP + H2O + H+ (R01724, EC 6.3.4.21). Catalysed by nicotinate phosphoribosyltransferase: pncB (BTI_1168), BTI_3074.
  Cob(I)alamin => Cobamide coenzyme. ATP + Cob(I)alamin <=> Triphosphate + Cobamide coenzyme (R01492, EC 2.5.1.17). Catalysed by cob(I)alamin adenosyltransferase: BTI_767; cob(I)alamin adenosyltransferase: cobO.
  Biopterin => Tetrahydrobiopterin. Tetrahydrobiopterin + 2 NADP+ <=> Biopterin + 2 NADPH + 2 H+ (R01812, EC 1.5.1.33). Catalysed by pteridine reductase: BTI_4713.
  Pyridoxine <=> Pyridoxine phosphate. ATP + Pyridoxine <=> ADP + Pyridoxine phosphate (R01909, EC 2.7.1.35). Catalysed by pyridoxine kinase: BTI_1231.
  3-(4-Hydroxyphenyl)pyruvate => Homogentisate. 3-(4-Hydroxyphenyl)pyruvate + Oxygen <=> Homogentisate + CO2 (R02521, EC 1.13.11.27). Catalysed by 4-hydroxyphenylpyruvate dioxygenase: hppD (BTI_314), BTI_3674.
  L-Cysteine => [Enzyme]-S-sulfanylcysteine. [Enzyme]-cysteine + L-Cysteine <=> [Enzyme]-S-sulfanylcysteine + L-Alanine (R07460, EC 2.8.1.7). Catalysed by cysteine desulfurase: iscS (BTI_1346).
  Reduced FMN => Dimethylbenzimidazole. Reduced FMN + Oxygen <=> Dimethylbenzimidazole + D-Erythrose 4-phosphate + H2O (R09083, EC 1.13.11.79). Catalysed by 5,6-dimethylbenzimidazole synthase: bluB (BTI_869).
  Biopterin => 7,8-Dihydrobiopterin. 7,8-Dihydrobiopterin + NADP+ <=> Biopterin + NADPH + H+ (R12644, EC 1.5.1.33). Catalysed by pteridine reductase: BTI_4713.
  7,8-Dihydrobiopterin => Tetrahydrobiopterin. Tetrahydrobiopterin + NADP+ <=> 7,8-Dihydrobiopterin + NADPH + H+ (R11765, EC 1.5.1.3, 1.5.1.33). Catalysed by dihydrofolate reductase: BTI_1147; pteridine reductase: BTI_4713.
  THF-polyglutamate <=> THF-polyglutamate. ATP + THF-polyglutamate(n) + L-Glutamate <=> ADP + Orthophosphate + THF-polyglutamate(n+1) (R04241, EC 6.3.2.17). Catalysed by dihydrofolate synthase / folylpolyglutamate synthase: folC.

Other genes on the map
  BTI_1275: SCP-2 sterol transfer family protein [K24843]

Modules complete in this genome
  Tetrahydrofolate biosynthesis, GTP => THF (M00126)
  Adenine ribonucleotide biosynthesis, IMP => ADP,ATP (M00049)
  Pyrimidine ribonucleotide biosynthesis, UMP => UDP/UTP,CDP/CTP (M00052)
  NAD biosynthesis, aspartate => quinolinate => NAD (M00115)
  Ubiquinone biosynthesis, prokaryotes, chorismate (+ polyprenyl-PP) => ubiquinol (M00117)
  Glutathione biosynthesis, glutamate => glutathione (M00118)
  Pantothenate biosynthesis, valine/L-aspartate => pantothenate (M00119)
  Coenzyme A biosynthesis, pantothenate => CoA (M00120)
  Heme biosynthesis, plants and bacteria, glutamate => heme (M00121)
  Cobalamin biosynthesis, cobyrinate a,c-diamide => cobalamin (M00122)
  Biotin biosynthesis, pimeloyl-ACP/CoA => biotin (M00123)
  Lipoic acid biosynthesis, plants and bacteria, octanoyl-ACP => dihydrolipoyl-E2/H (M00881)
  Molybdenum cofactor biosynthesis, GTP => molybdenum cofactor (M00880)
  Ubiquinone biosynthesis, O2-independent, prokaryotes, chorismate (+ polyprenyl-PP) => ubiquinol (M00989)
